Bacteroides uniformis ATCC 8492 (cgj-tang/MAMBO_MCMC_run): Cysteine Metabolism
Organism: Bacteroides uniformis ATCC 8492
5 reactions and 10 genes.
The model file names no subsystems; reactions are grouped by the subsystem or pathway that their identifiers have in BiGG, VMH, KEGG or MetaCyc, so a group may be only a fragment of its pathway.

1. alanyl aminopeptidase (cys-gly) (AMPTASECG), EC 3.4.11.1
   L-cysteinylglycine + Water -> L-cysteine + Glycine  (cytosol)
   Genes: 0000000.0.peg.1029 [g80] or 0000000.0.peg.1435 [g81] or (0000000.0.peg.2385 [g82] and 0000000.0.peg.242 [g83])

2. 3',5'-bisphosphate nucleotidase (BPNT), EC 3.1.3.7
   Water + adenosine 3',5'-bismonophosphate(4-) -> AMP + hydrogenphosphate  (cytosol)
   Genes: 0000000.0.peg.1518 [g165]

3. cysteine synthase (CYSS), EC 2.5.1.47
   O-Acetyl-L-serine + Hydrogen sulfide -> acetate + L-cysteine + proton  (cytosol)
   Genes: 411479.10.peg.1313 [g204] or 411479.10.peg.3605 [g205]

4. Sulfate adenyltransferase (SADT2), EC 2.7.7.4
   ATP + GTP + Water + sulfate -> 5'-adenylyl sulfate(2-) + GDP + hydrogenphosphate + Diphosphate  (cytosol)
   Genes: 411479.10.peg.1514 [g636] and 411479.10.peg.1515 [g637]

5. adenylyl-sulfate kinase (ADSK), EC 2.7.1.25
   5'-adenylyl sulfate(2-) + ATP -> ADP + proton + (2R,3S,4R,5R)-5-(6-amino-9H-purin-9-yl)-4-hydroxy-2-({[(sulfonatooxy)phosphinato]oxy}methyl)oxolan-3-yl phosphate  (cytosol)
   Genes: 411479.10.peg.1516 [g59]

Genes: 411479.10.peg.1516, 0000000.0.peg.1029, 0000000.0.peg.1435, 0000000.0.peg.2385, 0000000.0.peg.242, 0000000.0.peg.1518, 411479.10.peg.1313, 411479.10.peg.3605, 411479.10.peg.1514, 411479.10.peg.1515